One subsystem of AGORA2 Streptococcus downei MFe28, a genome-scale metabolic model of Streptococcus downei MFe28, version 2.01: 8 reactions and 7 genes.

1. acyl-carrier protein synthase, EC 2.7.8.7
   apoprotein + CoA => acyl carrier protein + H+ + adenosine 3,5-bismonophosphate(4-)  (cytosol)
   Genes: Streptococcus_downei_MFe28__.RAST.CDS.786

2. 2 dehydropantoate 2 reductase, EC 1.1.1.169
   2-Dehydropantoate + H+ + NADPH <=> NADP+ + (R)-Pantoate  (cytosol)
   Genes: Streptococcus_downei_MFe28__.RAST.CDS.585

3. Pantothenate Kinase, EC 2.7.1.33
   ATP + (R)-Pantothenate => D-4-Phosphopantothenate + ADP + H+  (cytosol)
   Genes: Streptococcus_downei_MFe28__.RAST.CDS.1232

4. Phosphopantothenate-Cysteine Ligase, EC 6.3.2.-, 6.3.2.5
   D-4-Phosphopantothenate + ATP + L-cysteine => N-((R)-4-Phosphopantothenoyl)-L-cysteine + AMP + H+ + Diphosphate  (cytosol)
   Genes: Streptococcus_downei_MFe28__.RAST.CDS.1262

5. Phosphopantothenoylcysteine Decarboxylase, EC 4.1.1.36
   N-((R)-4-Phosphopantothenoyl)-L-cysteine + H+ => CO2 + Pantetheine 4-phosphate  (cytosol)
   Genes: Streptococcus_downei_MFe28__.RAST.CDS.1261 and Streptococcus_downei_MFe28__.RAST.CDS.1262

6. Phosphopantetheine Adenylyltransferase (Ec 2.7.7.3)
   ATP + H+ + Pantetheine 4-phosphate => Dephospho-CoA + Diphosphate  (cytosol)
   Genes: Streptococcus_downei_MFe28__.RAST.CDS.1002

7. Dephospho Coenzyme A Kinase, EC 2.7.1.24
   ATP + Dephospho-CoA => ADP + CoA + H+  (cytosol)
   Genes: Streptococcus_downei_MFe28__.RAST.CDS.2136

8. (R)-4-Phosphopantothenate:L-Cysteine Ligase Ec:6.3.2.5
   D-4-Phosphopantothenate + CTP + L-cysteine => N-((R)-4-Phosphopantothenoyl)-L-cysteine + CMP + H+ + Diphosphate  (cytosol)
   Genes: Streptococcus_downei_MFe28__.RAST.CDS.1262

Genes: Streptococcus_downei_MFe28__.RAST.CDS.786, Streptococcus_downei_MFe28__.RAST.CDS.2136, Streptococcus_downei_MFe28__.RAST.CDS.585, Streptococcus_downei_MFe28__.RAST.CDS.1232, Streptococcus_downei_MFe28__.RAST.CDS.1261, Streptococcus_downei_MFe28__.RAST.CDS.1262, Streptococcus_downei_MFe28__.RAST.CDS.1002

Subsystem: CoA synthesis